One subsystem of Path2Models BMID000000140282, a genome-scale metabolic model of Magnetococcus sp. (strain MC-1): 16 reactions and 15 genes.
The model assigns no subsystems; reactions are grouped by the KEGG pathway of their KEGG reaction, so a group may be only a fragment of its pathway. Arrows are two-way because the pipeline did not curate directions.

reaction | equation | compartment | EC | gene rule | PMID
ATP:L-aspartate 4-phosphotransferase | ATP + L-aspartate(1-) <-> 4-phosphonato-L-aspartic acid(2-) + ADP | intracellular | 2.7.2.4 | Mmc1_0966 | -
L-Aspartate-4-semialdehyde:NADP+ oxidoreductase (phosphorylating) | H(+) + 4-phosphonato-L-aspartic acid(2-) + NADPH <-> L-aspartate 4-semialdehyde + NADP(+) + phosphate | intracellular | 1.2.1.11 | Mmc1_1782 | -
L-Homoserine:NAD+ oxidoreductase | H(+) + NADH(2-) + L-aspartate 4-semialdehyde <-> L-homoserine zwitterion + NAD(+) | intracellular | 1.1.1.3 | Mmc1_1756 | -
L-homoserine:NADP+ oxidoreductase | H(+) + L-aspartate 4-semialdehyde + NADPH <-> L-homoserine zwitterion + NADP(+) | intracellular | 1.1.1.3 | Mmc1_1756 | -
2,3,4,5-Tetrahydrodipicolinate:NADP+ oxidoreductase | H(+) + NADPH + (S)-2,3-dihydrodipicolinate <-> (S)-2,3,4,5-tetrahydrodipicolinate(2-) + NADP(+) | intracellular | 1.3.1.26 | Mmc1_0512 | -
2,3,4,5-Tetrahydrodipicolinate:NAD+ oxidoreductase | H(+) + NADH(2-) + (S)-2,3-dihydrodipicolinate <-> (S)-2,3,4,5-tetrahydrodipicolinate(2-) + NAD(+) | intracellular | 1.3.1.26 | Mmc1_0512 | -
N6-(L-1,3-Dicarboxypropyl)-L-lysine:NAD+ oxidoreductase (L-lysine-forming) | H2O + L-saccharopine + NAD(+) <-> H(+) + NADH(2-) + 2-oxoglutarate + L-lysinium(1+) | intracellular | 1.5.1.7 | Mmc1_1081 | -
N-Succinyl-L-2,6-diaminoheptanedioate:2-oxoglutarate amino-transferase | L-2-succinylamino-6-oxoheptanedioate(3-) + L-glutamate <-> N-(3-carboxylatopropionyl)-LL-2,6-diaminopimelate(2-) + 2-oxoglutarate | intracellular | 2.6.1.17 | Mmc1_0044 | -
acetyl-CoA:2-oxoglutarate C-acetyltransferase (thioester-hydrolysing, carboxymethyl forming) | H2O + 2-oxoglutarate + acetyl-CoA(4-) <-> H(+) + (2R)-homocitrate + CoA | intracellular | 2.3.3.14, 4.1.3.21 | Mmc1_1190 | -
N-Succinyl-LL-2,6-diaminoheptanedioate amidohydrolase | succinate(2-) + (2S,6S)-2,6-diaminopimelic acid dizwitterion <-> N-(3-carboxylatopropionyl)-LL-2,6-diaminopimelate(2-) + H2O | intracellular | 3.5.1.18 | Mmc1_0046 | -
meso-2,6-diaminoheptanedioate carboxy-lyase (L-lysine-forming) | H(+) + meso-2,6-diaminopimelic acid dizwitterion <-> CO(2) + L-lysinium(1+) | intracellular | 4.1.1.20 | Mmc1_3740 | -
Succinyl-CoA:2,3,4,5-tetrahydropyridine-2,6-dicarboxylate N-succinyltransferase | H2O + (S)-2,3,4,5-tetrahydrodipicolinate(2-) + succinyl-CoA(5-) <-> CoA + L-2-succinylamino-6-oxoheptanedioate(3-) | intracellular | 2.3.1.117 | Mmc1_0045 or Mmc1_0521 | -
L-aspartate-4-semialdehyde hydro-lyase [adding pyruvate and cyclizing; (2S,4S)-4-hydroxy-2,3,4,5-tetrahydrodipicolinate-forming] | pyruvate + L-aspartate 4-semialdehyde <-> H(+) + H2O + (4S)-4-hydroxy-2,3,4,5-tetrahydro-(2S)-dipicolinate | intracellular | 4.3.3.-, 4.3.3.7 | Mmc1_3473 | -
UDP-N-acetylmuramoyl-L-alanyl-D-glutamyl-meso-2,6-diaminoheptanedioate:D-alanyl-D-alanine ligase(ADP-forming) | H(+) + UDP-N-acetylmuramoyl-L-alanyl-D-glutamyl-6-carboxy-L-lysyl-D-alanyl-D-alanine + ADP + phosphate <-> UDP-N-acetylmuramoyl-L-alanyl-D-gamma-glutamyl-meso-2,6-diaminoheptanedioate(4-) + ATP + D-alanyl-D-alanine | intracellular | 6.3.2.10, 6.3.2.15 | Mmc1_0757 | -
UDP-N-acetylmuramoyl-L-alanyl-D-glutamate:(L)-meso-2,6-diaminoheptanedioate gamma-ligase (ADP-forming) | H(+) + UDP-N-acetylmuramoyl-L-alanyl-D-gamma-glutamyl-meso-2,6-diaminoheptanedioate(4-) + ADP + phosphate <-> ATP + meso-2,6-diaminopimelic acid dizwitterion + UDP-N-acetylmuramoyl-L-alanyl-D-glutamate(4-) | intracellular | 6.3.2.13 | Mmc1_0758 | -
LL-2,6-Diaminoheptanedioate 2-epimerase | (2S,6S)-2,6-diaminopimelic acid dizwitterion <-> meso-2,6-diaminopimelic acid dizwitterion | intracellular | 5.1.1.7 | Mmc1_3739 | -

Subsystem: Lysine biosynthesis